One subsystem of Serinicoccus-marinus (paromita98/RECONSTRUCTION-OF-GENOME-SCALE-METABOLIC-MODEL), a genome-scale metabolic model of Serinicoccus marinus: 14 reactions and 1 gene.

1. ATP:2'-deoxy-5-hydroxymethylcytidine-5'-diphosphate phosphotransferase, EC 2.7.4.6
   ATP + 2'-Deoxy-5-hydroxymethylcytidine-5'-diphosphate <-> ADP + 2'-Deoxy-5-hydroxymethylcytidine-5'-triphosphate  (cytosol)

2. ATP:UDP phosphotransferase, EC 2.7.4.6
   ATP + UDP <-> ADP + UTP  (cytosol)

3. ATP:GDP phosphotransferase, EC 2.7.4.6
   ATP + GDP <-> ADP + GTP  (cytosol)

4. ATP:nucleoside-diphosphate phosphotransferase, EC 2.7.4.6
   ATP + NDP <-> ADP + NTP  (cytosol)

5. ATP:CMP phosphotransferase, EC 2.7.4.22, 2.7.4.14, 2.7.4.5
   H+ + ATP + CMP -> ADP + CDP  (cytosol)
   Genes: NZ_CP043808_1_2093286_2092588

6. ATP:CDP phosphotransferase, EC 2.7.4.6
   ATP + CDP <-> ADP + CTP  (cytosol)

7. ATP:IDP phosphotransferase, EC 2.7.4.6
   ATP + IDP <-> ADP + ITP  (cytosol)

8. ATP:dADP phosphotransferase, EC 2.7.4.6
   ATP + dADP <-> ADP + dATP  (cytosol)

9. ATP:dCMP phosphotransferase, EC 2.7.4.22, 2.7.4.14, 2.7.4.5
   H+ + ATP + dCMP <-> ADP + dCDP  (cytosol)
   Genes: NZ_CP043808_1_2093286_2092588

10. ATP:dCDP phosphotransferase, EC 2.7.4.6
   ATP + dCDP <-> ADP + dCTP  (cytosol)

11. ATP:dGDP phosphotransferase, EC 2.7.4.6
   ATP + dGDP <-> ADP + dGTP  (cytosol)

12. ATP:dTDP phosphotransferase, EC 2.7.4.6
   ATP + dTDP <-> ADP + TTP  (cytosol)

13. ATP:dUDP phosphotransferase, EC 2.7.4.6
   ATP + dUDP <-> ADP + dUTP  (cytosol)

14. ATP:dIDP phosphotransferase, EC 2.7.4.6
   ATP + dIDP <-> ADP + dITP  (cytosol)

Subsystem: CMP phosphorylation